Pathway: Fatty acid metabolism - Methylotenera versatilis
KEGG pathway meh01212
Organism: Methylotenera versatilis (Prokaryotes > Bacteria > Betaproteobacteria > Methylotenera)
The steps and any description are KEGG's general ones. This genome's genes are matched to them by orthology.
Class: Pathway map

## Fatty acid biosynthesis, elongation (module M00083, complete in this genome)
(1) Acetyl-[acyl-carrier protein] + Malonyl-[acyl-carrier protein] => Acetoacetyl-[acp]. Acetyl-[acyl-carrier protein] + Malonyl-[acyl-carrier protein] <=> Acetoacetyl-[acp] + CO2 + Acyl-carrier protein (R04355, EC 2.3.1.179, 2.3.1.41). Catalysed by 3-oxoacyl-[acyl-carrier-protein] synthase I: M301_1095, M301_2320; 3-oxoacyl-[acyl-carrier-protein] synthase II: M301_1339, M301_1782, M301_2062.
(2) Acetoacetyl-[acp] => (3R)-3-Hydroxybutanoyl-[acyl-carrier protein]. (3R)-3-Hydroxybutanoyl-[acyl-carrier protein] + NADP+ <=> Acetoacetyl-[acp] + NADPH + H+ (R04533, EC 1.1.1.100). Catalysed by 3-oxoacyl-[acyl-carrier protein] reductase: M301_0671, M301_1337, M301_2323.
(3) (3R)-3-Hydroxybutanoyl-[acyl-carrier protein] => But-2-enoyl-[acyl-carrier protein]. (3R)-3-Hydroxybutanoyl-[acyl-carrier protein] <=> But-2-enoyl-[acyl-carrier protein] + H2O (R04428, EC 4.2.1.59). Catalysed by 3-hydroxyacyl-[acyl-carrier protein] dehydratase / trans-2-decenoyl-[acyl-carrier protein] isomerase: M301_1094; 3-hydroxyacyl-[acyl-carrier-protein] dehydratase: M301_1323, M301_2314.
(4) But-2-enoyl-[acyl-carrier protein] => Butyryl-[acp]. Butyryl-[acp] + NAD+ <=> But-2-enoyl-[acyl-carrier protein] + NADH + H+ (R04429, EC 1.3.1.9). Catalysed by enoyl-[acyl-carrier protein] reductase I: M301_1528. Alternatively: Butyryl-[acp] + NADP+ <=> But-2-enoyl-[acyl-carrier protein] + NADPH + H+ (R04430, EC 1.3.1.10). Catalysed by enoyl-[acyl-carrier protein] reductase I: M301_1528.
(5) Butyryl-[acp] + Malonyl-[acyl-carrier protein] => 3-Oxohexanoyl-[acp]. Butyryl-[acp] + Malonyl-[acyl-carrier protein] <=> 3-Oxohexanoyl-[acp] + CO2 + Acyl-carrier protein (R04952, EC 2.3.1.179, 2.3.1.41). Catalysed by 3-oxoacyl-[acyl-carrier-protein] synthase I: M301_1095, M301_2320; 3-oxoacyl-[acyl-carrier-protein] synthase II: M301_1339, M301_1782, M301_2062.
(6) 3-Oxohexanoyl-[acp] => (3R)-3-Hydroxyhexanoyl-[acyl-carrier protein]. (3R)-3-Hydroxyhexanoyl-[acyl-carrier protein] + NADP+ <=> 3-Oxohexanoyl-[acp] + NADPH + H+ (R04953, EC 1.1.1.100). Catalysed by 3-oxoacyl-[acyl-carrier protein] reductase: M301_0671, M301_1337, M301_2323.
(7) (3R)-3-Hydroxyhexanoyl-[acyl-carrier protein] => trans-Hex-2-enoyl-[acp]. (3R)-3-Hydroxyhexanoyl-[acyl-carrier protein] <=> trans-Hex-2-enoyl-[acp] + H2O (R04954, EC 4.2.1.59). Catalysed by 3-hydroxyacyl-[acyl-carrier protein] dehydratase / trans-2-decenoyl-[acyl-carrier protein] isomerase: M301_1094; 3-hydroxyacyl-[acyl-carrier-protein] dehydratase: M301_1323, M301_2314.
(8) trans-Hex-2-enoyl-[acp] => Hexanoyl-[acp]. Hexanoyl-[acp] + NAD+ <=> trans-Hex-2-enoyl-[acp] + NADH + H+ (R04955, EC 1.3.1.9). Catalysed by enoyl-[acyl-carrier protein] reductase I: M301_1528. Alternatively: Hexanoyl-[acp] + NADP+ <=> trans-Hex-2-enoyl-[acp] + NADPH + H+ (R04956, EC 1.3.1.10). Catalysed by enoyl-[acyl-carrier protein] reductase I: M301_1528.
(9) Hexanoyl-[acp] + Malonyl-[acyl-carrier protein] => 3-Oxooctanoyl-[acp]. Hexanoyl-[acp] + Malonyl-[acyl-carrier protein] <=> 3-Oxooctanoyl-[acp] + CO2 + Acyl-carrier protein (R04957, EC 2.3.1.179, 2.3.1.41). Catalysed by 3-oxoacyl-[acyl-carrier-protein] synthase I: M301_1095, M301_2320; 3-oxoacyl-[acyl-carrier-protein] synthase II: M301_1339, M301_1782, M301_2062.
(10) 3-Oxooctanoyl-[acp] => (3R)-3-Hydroxyoctanoyl-[acyl-carrier protein]. (3R)-3-Hydroxyoctanoyl-[acyl-carrier protein] + NADP+ <=> 3-Oxooctanoyl-[acp] + NADPH + H+ (R04536, EC 1.1.1.100). Catalysed by 3-oxoacyl-[acyl-carrier protein] reductase: M301_0671, M301_1337, M301_2323.
(11) (3R)-3-Hydroxyoctanoyl-[acyl-carrier protein] => trans-Oct-2-enoyl-[acp]. (3R)-3-Hydroxyoctanoyl-[acyl-carrier protein] <=> trans-Oct-2-enoyl-[acp] + H2O (R04537, EC 4.2.1.59). Catalysed by 3-hydroxyacyl-[acyl-carrier protein] dehydratase / trans-2-decenoyl-[acyl-carrier protein] isomerase: M301_1094; 3-hydroxyacyl-[acyl-carrier-protein] dehydratase: M301_1323, M301_2314.
(12) trans-Oct-2-enoyl-[acp] => Octanoyl-[acp]. Octanoyl-[acp] + NAD+ <=> trans-Oct-2-enoyl-[acp] + NADH + H+ (R04958, EC 1.3.1.9). Catalysed by enoyl-[acyl-carrier protein] reductase I: M301_1528. Alternatively: Octanoyl-[acp] + NADP+ <=> trans-Oct-2-enoyl-[acp] + NADPH + H+ (R04959, EC 1.3.1.10). Catalysed by enoyl-[acyl-carrier protein] reductase I: M301_1528.
(13) Octanoyl-[acp] + Malonyl-[acyl-carrier protein] => 3-Oxodecanoyl-[acp]. Octanoyl-[acp] + Malonyl-[acyl-carrier protein] <=> 3-Oxodecanoyl-[acp] + CO2 + Acyl-carrier protein (R04960, EC 2.3.1.179, 2.3.1.41). Catalysed by 3-oxoacyl-[acyl-carrier-protein] synthase I: M301_1095, M301_2320; 3-oxoacyl-[acyl-carrier-protein] synthase II: M301_1339, M301_1782, M301_2062.
(14) 3-Oxodecanoyl-[acp] => (3R)-3-Hydroxydecanoyl-[acyl-carrier protein]. (3R)-3-Hydroxydecanoyl-[acyl-carrier protein] + NADP+ <=> 3-Oxodecanoyl-[acp] + NADPH (R04534, EC 1.1.1.100). Catalysed by 3-oxoacyl-[acyl-carrier protein] reductase: M301_0671, M301_1337, M301_2323.
(15) (3R)-3-Hydroxydecanoyl-[acyl-carrier protein] => trans-Dec-2-enoyl-[acp]. (3R)-3-Hydroxydecanoyl-[acyl-carrier protein] <=> trans-Dec-2-enoyl-[acp] + H2O (R04535, EC 4.2.1.59). Catalysed by 3-hydroxyacyl-[acyl-carrier protein] dehydratase / trans-2-decenoyl-[acyl-carrier protein] isomerase: M301_1094; 3-hydroxyacyl-[acyl-carrier-protein] dehydratase: M301_1323, M301_2314.
(16) trans-Dec-2-enoyl-[acp] => Decanoyl-[acp]. Decanoyl-[acp] + NAD+ <=> trans-Dec-2-enoyl-[acp] + NADH + H+ (R04961, EC 1.3.1.9). Catalysed by enoyl-[acyl-carrier protein] reductase I: M301_1528. Alternatively: Decanoyl-[acp] + NADP+ <=> trans-Dec-2-enoyl-[acp] + NADPH + H+ (R04962, EC 1.3.1.10). Catalysed by enoyl-[acyl-carrier protein] reductase I: M301_1528.
(17) Decanoyl-[acp] + Malonyl-[acyl-carrier protein] => 3-Oxododecanoyl-[acp]. Decanoyl-[acp] + Malonyl-[acyl-carrier protein] <=> 3-Oxododecanoyl-[acp] + CO2 + Acyl-carrier protein (R04963, EC 2.3.1.179, 2.3.1.41). Catalysed by 3-oxoacyl-[acyl-carrier-protein] synthase I: M301_1095, M301_2320; 3-oxoacyl-[acyl-carrier-protein] synthase II: M301_1339, M301_1782, M301_2062.
(18) 3-Oxododecanoyl-[acp] => (3R)-3-Hydroxydodecanoyl-[acyl-carrier protein]. (3R)-3-Hydroxydodecanoyl-[acyl-carrier protein] + NADP+ <=> 3-Oxododecanoyl-[acp] + NADPH + H+ (R04964, EC 1.1.1.100). Catalysed by 3-oxoacyl-[acyl-carrier protein] reductase: M301_0671, M301_1337, M301_2323.
(19) (3R)-3-Hydroxydodecanoyl-[acyl-carrier protein] => trans-Dodec-2-enoyl-[acp]. (3R)-3-Hydroxydodecanoyl-[acyl-carrier protein] <=> trans-Dodec-2-enoyl-[acp] + H2O (R04965, EC 4.2.1.59). Catalysed by 3-hydroxyacyl-[acyl-carrier protein] dehydratase / trans-2-decenoyl-[acyl-carrier protein] isomerase: M301_1094; 3-hydroxyacyl-[acyl-carrier-protein] dehydratase: M301_1323, M301_2314.
(20) trans-Dodec-2-enoyl-[acp] => Dodecanoyl-[acyl-carrier protein]. Dodecanoyl-[acyl-carrier protein] + NAD+ <=> trans-Dodec-2-enoyl-[acp] + NADH + H+ (R04724, EC 1.3.1.9). Catalysed by enoyl-[acyl-carrier protein] reductase I: M301_1528. Alternatively: Dodecanoyl-[acyl-carrier protein] + NADP+ <=> trans-Dodec-2-enoyl-[acp] + NADPH + H+ (R04725, EC 1.3.1.10). Catalysed by enoyl-[acyl-carrier protein] reductase I: M301_1528.
(21) Dodecanoyl-[acyl-carrier protein] + Malonyl-[acyl-carrier protein] => 3-Oxotetradecanoyl-[acp]. Dodecanoyl-[acyl-carrier protein] + Malonyl-[acyl-carrier protein] <=> 3-Oxotetradecanoyl-[acp] + CO2 + Acyl-carrier protein (R04726, EC 2.3.1.179, 2.3.1.41). Catalysed by 3-oxoacyl-[acyl-carrier-protein] synthase I: M301_1095, M301_2320; 3-oxoacyl-[acyl-carrier-protein] synthase II: M301_1339, M301_1782, M301_2062.
(22) 3-Oxotetradecanoyl-[acp] => (3R)-3-Hydroxytetradecanoyl-[acyl-carrier protein]. (3R)-3-Hydroxytetradecanoyl-[acyl-carrier protein] + NADP+ <=> 3-Oxotetradecanoyl-[acp] + NADPH + H+ (R04566, EC 1.1.1.100). Catalysed by 3-oxoacyl-[acyl-carrier protein] reductase: M301_0671, M301_1337, M301_2323.
(23) (3R)-3-Hydroxytetradecanoyl-[acyl-carrier protein] => trans-Tetradec-2-enoyl-[acp]. (3R)-3-Hydroxytetradecanoyl-[acyl-carrier protein] <=> trans-Tetradec-2-enoyl-[acp] + H2O (R04568, EC 4.2.1.59). Catalysed by 3-hydroxyacyl-[acyl-carrier protein] dehydratase / trans-2-decenoyl-[acyl-carrier protein] isomerase: M301_1094; 3-hydroxyacyl-[acyl-carrier-protein] dehydratase: M301_1323, M301_2314.
(24) trans-Tetradec-2-enoyl-[acp] => Tetradecanoyl-[acp]. Tetradecanoyl-[acp] + NAD+ <=> trans-Tetradec-2-enoyl-[acp] + NADH + H+ (R04966, EC 1.3.1.9). Catalysed by enoyl-[acyl-carrier protein] reductase I: M301_1528. Alternatively: Tetradecanoyl-[acp] + NADP+ <=> trans-Tetradec-2-enoyl-[acp] + NADPH + H+ (R04967, EC 1.3.1.10). Catalysed by enoyl-[acyl-carrier protein] reductase I: M301_1528.
(25) Tetradecanoyl-[acp] + Malonyl-[acyl-carrier protein] => 3-Oxohexadecanoyl-[acp]. Tetradecanoyl-[acp] + Malonyl-[acyl-carrier protein] <=> 3-Oxohexadecanoyl-[acp] + CO2 + Acyl-carrier protein (R04968, EC 2.3.1.179, 2.3.1.41). Catalysed by 3-oxoacyl-[acyl-carrier-protein] synthase I: M301_1095, M301_2320; 3-oxoacyl-[acyl-carrier-protein] synthase II: M301_1339, M301_1782, M301_2062.
(26) 3-Oxohexadecanoyl-[acp] => (3R)-3-Hydroxypalmitoyl-[acyl-carrier protein]. (3R)-3-Hydroxypalmitoyl-[acyl-carrier protein] + NADP+ <=> 3-Oxohexadecanoyl-[acp] + NADPH + H+ (R04543, EC 1.1.1.100). Catalysed by 3-oxoacyl-[acyl-carrier protein] reductase: M301_0671, M301_1337, M301_2323.
(27) (3R)-3-Hydroxypalmitoyl-[acyl-carrier protein] => trans-Hexadec-2-enoyl-[acp]. (3R)-3-Hydroxypalmitoyl-[acyl-carrier protein] <=> trans-Hexadec-2-enoyl-[acp] + H2O (R04544, EC 4.2.1.59). Catalysed by 3-hydroxyacyl-[acyl-carrier protein] dehydratase / trans-2-decenoyl-[acyl-carrier protein] isomerase: M301_1094; 3-hydroxyacyl-[acyl-carrier-protein] dehydratase: M301_1323, M301_2314.
(28) trans-Hexadec-2-enoyl-[acp] => Hexadecanoyl-[acp]. Hexadecanoyl-[acp] + NAD+ <=> trans-Hexadec-2-enoyl-[acp] + NADH + H+ (R04969, EC 1.3.1.9). Catalysed by enoyl-[acyl-carrier protein] reductase I: M301_1528. Alternatively: Hexadecanoyl-[acp] + NADP+ <=> trans-Hexadec-2-enoyl-[acp] + NADPH + H+ (R04970, EC 1.3.1.10). Catalysed by enoyl-[acyl-carrier protein] reductase I: M301_1528.

## Fatty acid biosynthesis, initiation (module M00082, complete in this genome)
(1) Acetyl-CoA => Malonyl-CoA. ATP + Acetyl-CoA + HCO3- <=> ADP + Orthophosphate + Malonyl-CoA (R00742, EC 6.4.1.2). Catalysed by acetyl-CoA carboxylase, biotin carboxylase subunit: M301_0057; acetyl-CoA carboxylase carboxyl transferase subunit alpha: M301_1632; acetyl-CoA carboxylase carboxyl transferase subunit beta: M301_1180; acetyl-CoA carboxylase biotin carboxyl carrier protein: M301_0058.
(2) Malonyl-CoA => Malonyl-[acyl-carrier protein]. Malonyl-CoA + Acyl-carrier protein <=> CoA + Malonyl-[acyl-carrier protein] (R01626, EC 2.3.1.39). Catalysed by [acyl-carrier-protein] S-malonyltransferase: M301_1336.
(3) From the substrate of step 1: Acetyl-CoA => Acetyl-[acyl-carrier protein]. Reaction R01624. No gene is listed for this step.
(4) Acetyl-[acyl-carrier protein] + Malonyl-[acyl-carrier protein] => Acetoacetyl-[acp]. Reaction R04355 (M301_1095, M301_2320, M301_1339, M301_1782, M301_2062), as in step 1 of module M00083.
  Alternative to steps 3-4: Acetyl-CoA + Malonyl-[acyl-carrier protein] => Acetoacetyl-[acp]. Acetyl-CoA + Malonyl-[acyl-carrier protein] <=> Acetoacetyl-[acp] + CoA + CO2 (R10707, EC 2.3.1.180). Catalysed by 3-oxoacyl-[acyl-carrier-protein] synthase III: M301_1335.

## Further reactions
  Hexadecanoic acid => Palmitoyl-CoA. ATP + Hexadecanoic acid + CoA <=> AMP + Palmitoyl-CoA + Diphosphate (R01280, EC 6.2.1.3). Catalysed by long-chain-fatty-acid---CoA ligase: M301_1907, M301_2711.
  Hexadecanoyl-[acp] => 3-Oxostearoyl-[acp]. Hexadecanoyl-[acp] + Malonyl-[acyl-carrier protein] <=> 3-Oxostearoyl-[acp] + Acyl-carrier protein + CO2 (R07762, EC 2.3.1.179, 2.3.1.41). Catalysed by 3-oxoacyl-[acyl-carrier-protein] synthase I: M301_1095, M301_2320; 3-oxoacyl-[acyl-carrier-protein] synthase II: M301_1339, M301_1782, M301_2062.
  3-Oxostearoyl-[acp] => (3R)-3-Hydroxyoctadecanoyl-[acyl-carrier protein]. 3-Oxostearoyl-[acp] + NADPH + H+ <=> (3R)-3-Hydroxyoctadecanoyl-[acyl-carrier protein] + NADP+ (R07763, EC 1.1.1.100). Catalysed by 3-oxoacyl-[acyl-carrier protein] reductase: M301_0671, M301_1337, M301_2323.
  (3R)-3-Hydroxyoctadecanoyl-[acyl-carrier protein] => (2E)-Octadecenoyl-[acp]. (3R)-3-Hydroxyoctadecanoyl-[acyl-carrier protein] <=> (2E)-Octadecenoyl-[acp] + H2O (R07764, EC 2.3.1.-, 4.2.1.-). Catalysed by 3-hydroxyacyl-[acyl-carrier-protein] dehydratase: M301_1323, M301_2314.
  (2E)-Octadecenoyl-[acp] => Octadecanoyl-[acyl-carrier protein]. (2E)-Octadecenoyl-[acp] + NADH + H+ <=> Octadecanoyl-[acyl-carrier protein] + NAD+ (R07765, EC 1.3.1.9). Catalysed by enoyl-[acyl-carrier protein] reductase I: M301_1528.
  Links Stearoyl-CoA and Oleoyl-CoA. Stearoyl-CoA + 2 Ferrocytochrome b5 + Oxygen + 2 H+ <=> Oleoyl-CoA + 2 Ferricytochrome b5 + 2 H2O (R02222, EC 1.14.19.1). Catalysed by stearoyl-CoA desaturase (Delta-9 desaturase): M301_1474.

## Modules complete in this genome
  beta-Oxidation, acyl-CoA synthesis (M00086)
  Fatty acid biosynthesis, initiation (M00082)
  Fatty acid biosynthesis, elongation (M00083)
